Lysine biosynthesis in Firmicutes bacterium CAG:114
Subsystem of 1263001.0 (lanl/friendlyNets), a genome-scale metabolic model of Firmicutes bacterium CAG:114. It holds 13 reactions and 10 genes.
The model file names no subsystems; reactions are grouped by the subsystem or pathway that their identifiers have in BiGG, VMH, KEGG or MetaCyc, so a group may be only a fragment of its pathway.

- N-Succinyl-L-2,6-diaminopimelate + H2O <-> Succinate + LL-2,6-Diaminopimelate in the cytosol. N-Succinyl-LL-2,6-diaminoheptanedioate amidohydrolase (EC 3.5.1.18), encoded by CCY27770.1.
- LL-2,6-Diaminopimelate <-> meso-2,6-Diaminopimelate in the cytosol. LL-2,6-Diaminoheptanedioate 2-epimerase (EC 5.1.1.7), encoded by CCY26339.1.
- UDP-N-acetylmuramoyl-L-alanyl-D-glutamate + ATP + meso-2,6-Diaminopimelate -> UDP-N-acetylmuramoyl-L-alanyl-D-gamma-glutamyl-meso-2-6-diaminopimelate + ADP + Phosphate + H+ in the cytosol. UDP-N-acetylmuramoyl-L-alanyl-D-glutamate:(L)-meso-2,6-diaminoheptanedioate gamma-ligase (ADP-forming) (EC 6.3.2.13), encoded by CCY28041.1.
- ATP + Ala-Ala + UDP-N-acetylmuramoyl-L-alanyl-D-gamma-glutamyl-meso-2-6-diaminopimelate -> ADP + Phosphate + H+ + UDP-N-acetylmuramoyl-L-alanyl-D-glutamyl-6-carboxy-L-lysyl-D-alanyl- D-alanine in the cytosol. UDP-N-acetylmuramoyl-L-alanyl-D-glutamyl-meso-2,6-diaminoheptanedioate:D-alanyl-D-alanine ligase(ADP-forming) (EC 6.3.2.10, 6.3.2.15), encoded by CCY25827.1.
- H+ + meso-2,6-Diaminopimelate -> CO2 + L-Lysine in the cytosol. meso-2,6-diaminoheptanedioate carboxy-lyase (L-lysine-forming) (EC 4.1.1.20), encoded by CCY27836.1.
- N-acetyl-LL-2,6-diaminopimelate + H2O <-> Acetate + LL-2,6-Diaminopimelate in the cytosol. N6-Acetyl-LL-2,6-diaminoheptanedioate amidohydrolase (EC 3.5.1.47), encoded by CCY26341.1.
- Pyruvate + L-Aspartate4-semialdehyde <-> (2S,4S)-4-Hydroxy-2,3,4,5-tetrahydrodipicolinate + H2O + H+ in the cytosol. L-aspartate-4-semialdehyde hydro-lyase [adding pyruvate and cyclizing; (2S,4S)-4-hydroxy-2,3,4,5-tetrahydrodipicolinate-forming] (EC 4.3.3.7), encoded by CCY27099.1 or CCY27838.1.
- H2O + NADP + tetrahydrodipicolinate <-> NADPH + H+ + (2S,4S)-4-Hydroxy-2,3,4,5-tetrahydrodipicolinate in the cytosol. 2,3,4,5-tetrahydrodipicolinate:NADP+ 4-oxidoreductase, encoded by CCY27837.1.
- H2O + NAD + tetrahydrodipicolinate <-> NADH + H+ + (2S,4S)-4-Hydroxy-2,3,4,5-tetrahydrodipicolinate in the cytosol. 2,3,4,5-tetrahydrodipicolinate:NAD+ 4-oxidoreductase (EC 1.17.1.8), encoded by CCY27837.1.
- L-2-Amino-6-oxopimelate -> H2O + H+ + tetrahydrodipicolinate in the cytosol. rxn03012 (EC 3.5.99.-), no gene assigned.
- tetrahydrodipicolinate + H2O + Acetyl-CoA -> L-2-Acetamido-6-oxopimelate + CoA in the cytosol. Acetyl-CoA:L-2,3,4,5-tetrahydrodipicolinate N2-acetyltransferase (EC 2.3.1.89), encoded by CCY26340.1.
- L-Glutamate + L-2-Acetamido-6-oxopimelate -> 2-Oxoglutarate + N-acetyl-LL-2,6-diaminopimelate in the cytosol. Acetyl-L,L-diaminopimelate aminotransferase (EC 2.6.1.-), no gene assigned.
- NADP + tetrahydrodipicolinate <-> NADPH + H+ + Dihydrodipicolinate in the cytosol. 2,3,4,5-Tetrahydrodipicolinate:NADP+ oxidoreductase (EC 1.3.1.26), encoded by CCY27837.1.